A KEGG organism pathway
Organism: Vreelandella sulfidaeris (Prokaryotes > Bacteria > other Gammaproteobacteria > Vreelandella)
The steps and any description are KEGG's general ones. This genome's genes are matched to them by orthology.

Reaction sequence 1
Step 1: Acetyl-CoA + Oxaloacetate <=> Citrate. Citrate + CoA <=> Acetyl-CoA + H2O + Oxaloacetate (R00351, EC 2.3.3.1, 2.3.3.5). Catalysed by citrate synthase: HSBAA_16740; 2-methylcitrate synthase: prpC (HSBAA_41880).
Step 2: Citrate => Isocitrate. Citrate <=> cis-Aconitate + H2O (R01325, EC 4.2.1.3). Catalysed by aconitate hydratase: HSBAA_55290; aconitate hydratase A / 2-methylisocitrate dehydratase: HSBAA_55290, HSBAA_55270, HSBAA_55280. Then: Isocitrate <=> cis-Aconitate + H2O (R01900, EC 4.2.1.3). Catalysed by aconitate hydratase: HSBAA_55290; aconitate hydratase A / 2-methylisocitrate dehydratase: HSBAA_55290, HSBAA_55270, HSBAA_55280. Alternatively: Citrate <=> Isocitrate (R01324, EC 4.2.1.3). Catalysed by aconitate hydratase: HSBAA_55290; aconitate hydratase A / 2-methylisocitrate dehydratase: HSBAA_55290, HSBAA_55270, HSBAA_55280.
Step 3: Isocitrate => 2-Oxoglutarate. Isocitrate + NADP+ <=> Oxalosuccinate + NADPH + H+ (R01899, EC 1.1.1.42). Catalysed by isocitrate dehydrogenase: icd (HSBAA_17590). Then: Oxalosuccinate <=> 2-Oxoglutarate + CO2 (R00268, EC 1.1.1.42). Catalysed by isocitrate dehydrogenase: icd. Alternatively: Isocitrate + NADP+ <=> 2-Oxoglutarate + CO2 + NADPH + H+ (R00267, EC 1.1.1.42). Catalysed by isocitrate dehydrogenase: icd.
Step 4: 2-Oxoglutarate + Enzyme N6-(lipoyl)lysine => [Dihydrolipoyllysine-residue succinyltransferase] S-succinyldihydrolipoyllysine. 2-Oxoglutarate + Thiamin diphosphate <=> 3-Carboxy-1-hydroxypropyl-ThPP + CO2 (R00621, EC 1.2.4.2). Catalysed by 2-oxoglutarate dehydrogenase E1 component: HSBAA_16810. Then: 3-Carboxy-1-hydroxypropyl-ThPP + Enzyme N6-(lipoyl)lysine <=> [Dihydrolipoyllysine-residue succinyltransferase] S-succinyldihydrolipoyllysine + Thiamin diphosphate (R03316, EC 1.2.4.2). Catalysed by 2-oxoglutarate dehydrogenase E1 component: HSBAA_16810. Alternatively: 2-Oxoglutarate + Enzyme N6-(lipoyl)lysine <=> [Dihydrolipoyllysine-residue succinyltransferase] S-succinyldihydrolipoyllysine + CO2 (R01700, EC 1.2.4.2). Catalysed by 2-oxoglutarate dehydrogenase E1 component: HSBAA_16810.
Step 5: [Dihydrolipoyllysine-residue succinyltransferase] S-succinyldihydrolipoyllysine => Succinyl-CoA + Enzyme N6-(dihydrolipoyl)lysine. Succinyl-CoA + Enzyme N6-(dihydrolipoyl)lysine <=> CoA + [Dihydrolipoyllysine-residue succinyltransferase] S-succinyldihydrolipoyllysine (R02570, EC 2.3.1.61). Catalysed by 2-oxoglutarate dehydrogenase E2 component (dihydrolipoamide succinyltransferase): sucB (HSBAA_16850).
Step 6: Enzyme N6-(dihydrolipoyl)lysine => Enzyme N6-(lipoyl)lysine. Enzyme N6-(dihydrolipoyl)lysine + NAD+ <=> Enzyme N6-(lipoyl)lysine + NADH + H+ (R07618, EC 1.8.1.4). Catalysed by dihydrolipoyl dehydrogenase: lpdG (HSBAA_16860).
Step 7: Succinyl-CoA <=> Succinate. ATP + Succinate + CoA <=> ADP + Orthophosphate + Succinyl-CoA (R00405, EC 6.2.1.5). Catalysed by succinyl-CoA synthetase alpha subunit: HSBAA_16890, HSBAA_16900; succinyl-CoA synthetase beta subunit: HSBAA_16870.
Step 8: Succinate <=> Fumarate. Quinone + Succinate <=> Hydroquinone + Fumarate (R02164, EC 1.3.5.1). Catalysed by succinate dehydrogenase flavoprotein subunit: HSBAA_16780; succinate dehydrogenase iron-sulfur subunit: sdhB (HSBAA_16790); succinate dehydrogenase membrane anchor subunit: sdhD (HSBAA_16750); succinate dehydrogenase flavoprotein subunit: frdA (HSBAA_59560); succinate dehydrogenase iron-sulfur subunit: HSBAA_59540; succinate dehydrogenase subunit C: frdC (HSBAA_59530); succinate dehydrogenase subunit D: HSBAA_59520.
Step 9: Fumarate <=> (S)-Malate. (S)-Malate <=> Fumarate + H2O (R01082, EC 4.2.1.2). Catalysed by fumarate hydratase, class I: HSBAA_31840; fumarate hydratase, class II: fumC1 (HSBAA_36700).
Step 10: (S)-Malate <=> Oxaloacetate. (S)-Malate + NAD+ <=> Oxaloacetate + NADH + H+ (R00342, EC 1.1.1.37). Catalysed by malate dehydrogenase: HSBAA_20500.

Reaction sequence 2
Step 1: Oxaloacetate + Propanoyl-CoA <=> 2-Methylcitrate. 2-Methylcitrate + CoA <=> Propanoyl-CoA + Oxaloacetate + H2O (R00931, EC 2.3.3.5). Catalysed by 2-methylcitrate synthase: prpC.
Step 2: 2-Methylcitrate => 2-Methyl-trans-aconitate. 2-Methylcitrate <=> 2-Methyl-trans-aconitate + H2O (R11263, EC 4.2.1.117). Catalysed by 2-methylcitrate dehydratase (2-methyl-trans-aconitate forming): HSBAA_41840, HSBAA_41870.
Step 3: 2-Methyl-trans-aconitate <=> (Z)-But-2-ene-1,2,3-tricarboxylate (R11264, EC 5.3.3.-). Catalysed by 2-methylaconitate isomerase: HSBAA_41820.
- Alternative to steps 2-3: 2-Methylcitrate => (Z)-But-2-ene-1,2,3-tricarboxylate. 2-Methylcitrate <=> (Z)-But-2-ene-1,2,3-tricarboxylate + H2O (R04424, EC 4.2.1.79). Catalysed by 2-methylcitrate dehydratase: HSBAA_41810.
Step 4: (Z)-But-2-ene-1,2,3-tricarboxylate <=> (2S,3R)-3-Hydroxybutane-1,2,3-tricarboxylate. (2S,3R)-3-Hydroxybutane-1,2,3-tricarboxylate <=> (Z)-But-2-ene-1,2,3-tricarboxylate + H2O (R04425, EC 4.2.1.99). Catalysed by aconitate hydratase A / 2-methylisocitrate dehydratase: HSBAA_55290, HSBAA_55270, HSBAA_55280.
Step 5: (2S,3R)-3-Hydroxybutane-1,2,3-tricarboxylate <=> Succinate. (2S,3R)-3-Hydroxybutane-1,2,3-tricarboxylate <=> Pyruvate + Succinate (R00409, EC 4.1.3.30). Catalysed by isocitrate/methylisocitrate lyase: HSBAA_17440; methylisocitrate lyase: HSBAA_41890.
Step 6: Succinate <=> Fumarate. Reaction R02164 (HSBAA_16780, sdhB, sdhD, frdA, HSBAA_59540, frdC, HSBAA_59520), as in step 8 of reaction sequence 1.
Step 7: Fumarate <=> (S)-Malate. Reaction R01082 (HSBAA_31840, fumC1), as in step 9 of reaction sequence 1.
Step 8: (S)-Malate <=> Oxaloacetate. Reaction R00342 (HSBAA_20500), as in step 10 of reaction sequence 1.

Reaction sequence 3
Step 1: Glycerone phosphate <=> D-Glyceraldehyde 3-phosphate. D-Glyceraldehyde 3-phosphate <=> Glycerone phosphate (R01015, EC 5.3.1.1). Catalysed by triosephosphate isomerase (TIM): tpiA (HSBAA_05390).
Step 2: D-Glyceraldehyde 3-phosphate <=> 3-Phospho-D-glyceroyl phosphate. D-Glyceraldehyde 3-phosphate + Orthophosphate + NAD+ <=> 3-Phospho-D-glyceroyl phosphate + NADH + H+ (R01061, EC 1.2.1.12). Catalysed by glyceraldehyde 3-phosphate dehydrogenase (phosphorylating): HSBAA_37680, gap (HSBAA_39690).
Step 3: 3-Phospho-D-glyceroyl phosphate <=> 3-Phospho-D-glycerate. ATP + 3-Phospho-D-glycerate <=> ADP + 3-Phospho-D-glyceroyl phosphate (R01512, EC 2.7.2.3). Catalysed by phosphoglycerate kinase: HSBAA_00910.
Step 4: 3-Phospho-D-glycerate <=> 2-Phospho-D-glycerate. 2-Phospho-D-glycerate <=> 3-Phospho-D-glycerate (R01518, EC 5.4.2.12). Catalysed by 2,3-bisphosphoglycerate-independent phosphoglycerate mutase: HSBAA_00660.
Step 5: 2-Phospho-D-glycerate <=> Phosphoenolpyruvate. 2-Phospho-D-glycerate <=> Phosphoenolpyruvate + H2O (R00658, EC 4.2.1.11). Catalysed by enolase 1/2/3: HSBAA_10550, HSBAA_10560.
Step 6: Phosphoenolpyruvate => Pyruvate. ATP + Pyruvate <=> ADP + Phosphoenolpyruvate (R00200, EC 2.7.1.40). Catalysed by pyruvate kinase: pykA (HSBAA_39700), HSBAA_51490.

Reaction sequence 4
Step 1: Acetyl-CoA + Oxaloacetate <=> Citrate. Reaction R00351 (HSBAA_16740, prpC), as in step 1 of reaction sequence 1.
Step 2: Citrate => cis-Aconitate. Reaction R01325 (HSBAA_55290, HSBAA_55270, HSBAA_55280), as in step 2 of reaction sequence 1.
Step 3: cis-Aconitate => Isocitrate. Reaction R01900 (HSBAA_55290, HSBAA_55270, HSBAA_55280), as in step 2 of reaction sequence 1.
Step 4: Isocitrate => Glyoxylate. Isocitrate <=> Succinate + Glyoxylate (R00479, EC 4.1.3.1). Catalysed by isocitrate/methylisocitrate lyase: HSBAA_17440.
Step 5: Acetyl-CoA + Glyoxylate <=> (S)-Malate. (S)-Malate + CoA <=> Acetyl-CoA + H2O + Glyoxylate (R00472, EC 2.3.3.9). Catalysed by malate synthase: HSBAA_64050.
Step 6: (S)-Malate <=> Oxaloacetate. Reaction R00342 (HSBAA_20500), as in step 10 of reaction sequence 1.

Reaction sequence 5
Step 1: Glycine + Lipoylprotein <=> [Protein]-S8-aminomethyldihydrolipoyllysine + CO2 (R03425, EC 1.4.4.2). Catalysed by glycine cleavage system P protein (glycine dehydrogenase): HSBAA_31370.
Step 2: [Protein]-S8-aminomethyldihydrolipoyllysine + Tetrahydrofolate <=> Dihydrolipoylprotein + 5,10-Methylenetetrahydrofolate + Ammonia (R04125, EC 2.1.2.10). Catalysed by glycine cleavage system T protein (aminomethyltransferase): HSBAA_31440.
Step 3: Dihydrolipoylprotein => Lipoylprotein. Dihydrolipoylprotein + NAD+ <=> Lipoylprotein + NADH + H+ (R03815, EC 1.8.1.4). Catalysed by dihydrolipoyl dehydrogenase: lpdG.
Step 4: From the substrate of step 2: Glycine + Tetrahydrofolate => Ammonia + 5,10-Methylenetetrahydrofolate. Glycine + Tetrahydrofolate + NAD+ <=> 5,10-Methylenetetrahydrofolate + Ammonia + CO2 + NADH + H+ (R01221, EC 1.4.1.27). Catalysed by glycine cleavage system P protein (glycine dehydrogenase): HSBAA_31370; dihydrolipoyl dehydrogenase: lpdG; glycine cleavage system T protein (aminomethyltransferase): HSBAA_31440; glycine cleavage system H protein: HSBAA_31400.

Reaction sequence 6 (genes listed for only part of it)
Step 1: CO2 + D-Ribulose 1,5-bisphosphate => 3-Phospho-D-glycerate. Reaction R00024. No gene is listed for this step.
Step 2: 3-Phospho-D-glycerate <=> 3-Phospho-D-glyceroyl phosphate. Reaction R01512 (HSBAA_00910), as in step 3 of reaction sequence 3.
Step 3: 3-Phospho-D-glyceroyl phosphate <=> D-Glyceraldehyde 3-phosphate. Reaction R01061 (HSBAA_37680, gap), as in step 2 of reaction sequence 3.
Step 4: D-Glyceraldehyde 3-phosphate <=> Glycerone phosphate. Reaction R01015 (tpiA), as in step 1 of reaction sequence 3.
Step 5: D-Glyceraldehyde 3-phosphate + Glycerone phosphate <=> D-Fructose 1,6-bisphosphate. D-Fructose 1,6-bisphosphate <=> Glycerone phosphate + D-Glyceraldehyde 3-phosphate (R01068, EC 4.1.2.13). Catalysed by fructose-bisphosphate aldolase, class II: HSBAA_00890; fructose-bisphosphate aldolase, class I: fbaB (HSBAA_59250).
Step 6: D-Fructose 1,6-bisphosphate => D-Fructose 6-phosphate. Reaction R00762. No gene is listed for this step.
Step 7: D-Fructose 6-phosphate + D-Glyceraldehyde 3-phosphate <=> D-Erythrose 4-phosphate + D-Xylulose 5-phosphate (R01067, EC 2.2.1.1). Catalysed by transketolase: HSBAA_00990, HSBAA_01000, HSBAA_01010.
Step 8: D-Erythrose 4-phosphate + Glycerone phosphate => Sedoheptulose 1,7-bisphosphate. Sedoheptulose 1,7-bisphosphate <=> Glycerone phosphate + D-Erythrose 4-phosphate (R01829, EC 4.1.2.13). Catalysed by fructose-bisphosphate aldolase, class II: HSBAA_00890; fructose-bisphosphate aldolase, class I: fbaB.
Step 9: From the product of step 7: D-Erythrose 4-phosphate + D-Fructose 6-phosphate <=> Sedoheptulose 7-phosphate + D-Glyceraldehyde 3-phosphate. Reaction R08575. No gene is listed for this step.
Step 10: From the product of step 8: Sedoheptulose 1,7-bisphosphate => Sedoheptulose 7-phosphate. Reaction R01845. No gene is listed for this step.
Step 11: Sedoheptulose 7-phosphate + D-Glyceraldehyde 3-phosphate <=> D-Ribose 5-phosphate + D-Xylulose 5-phosphate (R01641, EC 2.2.1.1). Catalysed by transketolase: HSBAA_00990, HSBAA_01000, HSBAA_01010.
Step 12: D-Ribose 5-phosphate <=> D-Ribulose 5-phosphate (R01056, EC 5.3.1.6). Catalysed by ribose 5-phosphate isomerase A: HSBAA_00440.
Step 13: From the product of step 11: D-Xylulose 5-phosphate <=> D-Ribulose 5-phosphate. D-Ribulose 5-phosphate <=> D-Xylulose 5-phosphate (R01529, EC 5.1.3.1). Catalysed by ribulose-phosphate 3-epimerase: rpe (HSBAA_42460).
Step 14: D-Ribulose 5-phosphate => D-Ribulose 1,5-bisphosphate. ATP + D-Ribulose 5-phosphate <=> ADP + D-Ribulose 1,5-bisphosphate (R01523, EC 2.7.1.19). Catalysed by phosphoribulokinase: HSBAA_43540.

Reaction sequence 7 (genes listed for only part of it)
Step 1: alpha-D-Glucose => alpha-D-Glucose 6-phosphate. Reaction R01786 or R02189 or R09085. No gene is listed for this step.
Step 2: alpha-D-Glucose 6-phosphate <=> D-Fructose 6-phosphate (R13199, EC 5.3.1.9). Catalysed by glucose-6-phosphate isomerase: pgi_1 (HSBAA_20790), pgi_2 (HSBAA_22970), HSBAA_39850, HSBAA_39860.
Step 3: D-Fructose 6-phosphate => D-Fructose 1,6-bisphosphate. ATP + D-Fructose 6-phosphate <=> ADP + D-Fructose 1,6-bisphosphate (R00756, EC 2.7.1.11). Catalysed by ATP-dependent phosphofructokinase / diphosphate-dependent phosphofructokinase: HSBAA_28250.
Step 4: D-Fructose 1,6-bisphosphate <=> Glycerone phosphate + D-Glyceraldehyde 3-phosphate. Reaction R01068 (HSBAA_00890, fbaB), as in step 5 of reaction sequence 6.
Step 5: Glycerone phosphate <=> D-Glyceraldehyde 3-phosphate. Reaction R01015 (tpiA), as in step 1 of reaction sequence 3.
Step 6: D-Glyceraldehyde 3-phosphate <=> 3-Phospho-D-glyceroyl phosphate. Reaction R01061 (HSBAA_37680, gap), as in step 2 of reaction sequence 3.
Step 7: 3-Phospho-D-glyceroyl phosphate <=> 3-Phospho-D-glycerate. Reaction R01512 (HSBAA_00910), as in step 3 of reaction sequence 3.
Step 8: 3-Phospho-D-glycerate <=> 2-Phospho-D-glycerate. Reaction R01518 (HSBAA_00660), as in step 4 of reaction sequence 3.
Step 9: 2-Phospho-D-glycerate <=> Phosphoenolpyruvate. Reaction R00658 (HSBAA_10550, HSBAA_10560), as in step 5 of reaction sequence 3.
Step 10: Phosphoenolpyruvate => Pyruvate. Reaction R00200 (pykA, HSBAA_51490), as in step 6 of reaction sequence 3.

Reaction sequence 8 (genes listed for only part of it)
Step 1: beta-D-Glucose 6-phosphate => D-Glucono-1,5-lactone 6-phosphate. beta-D-Glucose 6-phosphate + NADP+ <=> D-Glucono-1,5-lactone 6-phosphate + NADPH + H+ (R02736, EC 1.1.1.363, 1.1.1.49). Catalysed by glucose-6-phosphate 1-dehydrogenase: zwf (HSBAA_39520). Alternatively: beta-D-Glucose 6-phosphate + NAD+ <=> D-Glucono-1,5-lactone 6-phosphate + NADH + H+ (R10907, EC 1.1.1.363). Catalysed by glucose-6-phosphate 1-dehydrogenase: zwf.
Step 2: D-Glucono-1,5-lactone 6-phosphate => 6-Phospho-D-gluconate. Reaction R02035. No gene is listed for this step.
Step 3: 6-Phospho-D-gluconate => D-Ribulose 5-phosphate. Reaction R01528 or R10221. No gene is listed for this step.
Step 4: D-Ribulose 5-phosphate <=> D-Xylulose 5-phosphate. Reaction R01529 (rpe), as in step 13 of reaction sequence 6.
Step 5: From the product of step 3: D-Ribulose 5-phosphate <=> D-Ribose 5-phosphate. Reaction R01056 (HSBAA_00440), as in step 12 of reaction sequence 6.
Step 6: D-Ribose 5-phosphate + D-Xylulose 5-phosphate <=> Sedoheptulose 7-phosphate + D-Glyceraldehyde 3-phosphate. Reaction R01641 (HSBAA_00990, HSBAA_01000, HSBAA_01010), as in step 11 of reaction sequence 6.
Step 7: Sedoheptulose 7-phosphate + D-Glyceraldehyde 3-phosphate <=> D-Erythrose 4-phosphate + D-Fructose 6-phosphate. Reaction R08575. No gene is listed for this step.
Step 8: D-Erythrose 4-phosphate + D-Xylulose 5-phosphate <=> D-Fructose 6-phosphate + D-Glyceraldehyde 3-phosphate. Reaction R01067 (HSBAA_00990, HSBAA_01000, HSBAA_01010), as in step 7 of reaction sequence 6.
Step 9: D-Fructose 6-phosphate <=> alpha-D-Glucose 6-phosphate. Reaction R13199 (pgi_1, pgi_2, HSBAA_39850, HSBAA_39860), as in step 2 of reaction sequence 7.
Step 10: alpha-D-Glucose 6-phosphate <=> beta-D-Glucose 6-phosphate (R02739, EC 5.3.1.9). Catalysed by glucose-6-phosphate isomerase: pgi_1, pgi_2, HSBAA_39850, HSBAA_39860.

Reaction sequence 9 (genes listed for only part of it)
Step 1: D-Ribulose 1,5-bisphosphate => 2-Phosphoglycolate + 3-Phospho-D-glycerate. Reaction R03140. No gene is listed for this step.
Step 2: 2-Phosphoglycolate => Glycolate. Reaction R01334. No gene is listed for this step.
Step 3: Glycolate + Oxygen => Glyoxylate + Hydrogen peroxide. Reaction R00475. No gene is listed for this step.
Step 4: Hydrogen peroxide => Oxygen. 2 Hydrogen peroxide <=> Oxygen + 2 H2O (R00009, EC 1.11.1.6). Catalysed by catalase: HSBAA_16580.
Step 5: From the product of step 3: Glyoxylate + L-Glutamate => 2-Oxoglutarate + Glycine. Glycine + 2-Oxoglutarate <=> Glyoxylate + L-Glutamate (R00372, EC 2.6.1.44). Catalysed by alanine-glyoxylate transaminase / serine-glyoxylate transaminase / serine-pyruvate transaminase: HSBAA_52090.
- Alternative to step 5: Glyoxylate => Glycine. L-Alanine + Glyoxylate <=> Pyruvate + Glycine (R00369, EC 2.6.1.44). Catalysed by alanine-glyoxylate transaminase / serine-glyoxylate transaminase / serine-pyruvate transaminase: HSBAA_52090.
Step 6: Glycine => L-Serine. 5,10-Methylenetetrahydrofolate + Glycine + H2O <=> Tetrahydrofolate + L-Serine (R00945, EC 2.1.2.1). Catalysed by glycine hydroxymethyltransferase: HSBAA_19110.
Step 7: L-Serine + Glyoxylate <=> Hydroxypyruvate + Glycine (R00588, EC 2.6.1.45). Catalysed by alanine-glyoxylate transaminase / serine-glyoxylate transaminase / serine-pyruvate transaminase: HSBAA_52090.
Step 8: Hydroxypyruvate => D-Glycerate. Reaction R01388 or R01392. No gene is listed for this step.
Step 9: D-Glycerate => 3-Phospho-D-glycerate. Reaction R01514. No gene is listed for this step.
Step 10: From the product of step 7: Glycine => Ammonia. Reaction R01221 (HSBAA_31370, lpdG, HSBAA_31440, HSBAA_31400), as in step 4 of reaction sequence 5.

Reaction sequence 10 (genes listed for only part of it)
Step 1: 3-Phospho-D-glycerate => 3-Phosphonooxypyruvate. 3-Phospho-D-glycerate + NAD+ <=> 3-Phosphonooxypyruvate + NADH + H+ (R01513, EC 1.1.1.95). Catalysed by D-3-phosphoglycerate dehydrogenase / 2-oxoglutarate reductase: HSBAA_61730.
Step 2: 3-Phosphonooxypyruvate => O-Phospho-L-serine. Reaction R04173. No gene is listed for this step.
Step 3: O-Phospho-L-serine => L-Serine. O-Phospho-L-serine + H2O <=> L-Serine + Orthophosphate (R00582, EC 3.1.3.3). Catalysed by phosphoserine phosphatase: HSBAA_23030.

Reaction sequence 11 (genes listed for only part of it)
Step 1: Phosphoenolpyruvate => Oxaloacetate. Orthophosphate + Oxaloacetate <=> H2O + Phosphoenolpyruvate + CO2 (R00345, EC 4.1.1.31). Catalysed by phosphoenolpyruvate carboxylase: HSBAA_26220.
Step 2: Oxaloacetate <=> L-Aspartate. Reaction R00355. No gene is listed for this step.
Step 3: L-Aspartate <=> Oxaloacetate. Reaction R00355. No gene is listed for this step.
Step 4: Oxaloacetate => Phosphoenolpyruvate. ATP + Oxaloacetate <=> ADP + Phosphoenolpyruvate + CO2 (R00341, EC 4.1.1.49). Catalysed by phosphoenolpyruvate carboxykinase (ATP): HSBAA_19880.

Further reactions
- Acetyl-CoA => Malonyl-CoA. ATP + Acetyl-CoA + HCO3- <=> ADP + Orthophosphate + Malonyl-CoA (R00742, EC 6.4.1.2). Catalysed by acetyl-CoA carboxylase, biotin carboxylase subunit: HSBAA_28140; acetyl-CoA carboxylase carboxyl transferase subunit alpha: HSBAA_07620; acetyl-CoA carboxylase carboxyl transferase subunit beta: HSBAA_37130; acetyl-CoA carboxylase biotin carboxyl carrier protein: HSBAA_28160.
- 3-Hydroxypropionyl-CoA => Propenoyl-CoA. 3-Hydroxypropionyl-CoA <=> Propenoyl-CoA + H2O (R03045, EC 4.2.1.17). Catalysed by 3-hydroxyacyl-CoA dehydrogenase / enoyl-CoA hydratase / 3-hydroxybutyryl-CoA epimerase / enoyl-CoA isomerase: HSBAA_40570.
- Crotonoyl-CoA <=> (S)-3-Hydroxybutanoyl-CoA. (S)-3-Hydroxybutanoyl-CoA <=> Crotonoyl-CoA + H2O (R03026, EC 4.2.1.150, 4.2.1.17). Catalysed by short-chain-enoyl-CoA hydratase: HSBAA_15800, HSBAA_52120; 3-hydroxyacyl-CoA dehydrogenase / enoyl-CoA hydratase / 3-hydroxybutyryl-CoA epimerase / enoyl-CoA isomerase: HSBAA_40570.
- (S)-3-Hydroxybutanoyl-CoA <=> Acetoacetyl-CoA. (S)-3-Hydroxybutanoyl-CoA + NAD+ <=> Acetoacetyl-CoA + NADH + H+ (R01975, EC 1.1.1.35). Catalysed by 3-hydroxyacyl-CoA dehydrogenase / enoyl-CoA hydratase / 3-hydroxybutyryl-CoA epimerase / enoyl-CoA isomerase: HSBAA_40570.
- Pyruvate => Phosphoenolpyruvate. ATP + Pyruvate + H2O <=> AMP + Phosphoenolpyruvate + Orthophosphate (R00199, EC 2.7.9.2). Catalysed by pyruvate, water dikinase: HSBAA_36230.
- Acetoacetyl-CoA <=> (R)-3-Hydroxybutanoyl-CoA. (R)-3-Hydroxybutanoyl-CoA + NADP+ <=> Acetoacetyl-CoA + NADPH + H+ (R01977, EC 1.1.1.36). Catalysed by acetoacetyl-CoA reductase: HSBAA_06160.
- (S)-Malate <=> Pyruvate. (S)-Malate + NAD+ <=> Pyruvate + CO2 + NADH + H+ (R00214, EC 1.1.1.38). Catalysed by malate dehydrogenase (oxaloacetate-decarboxylating): HSBAA_55300.
- Acetate => Acetyl-CoA. ATP + Acetate + CoA <=> AMP + Diphosphate + Acetyl-CoA (R00235, EC 6.2.1.1). Catalysed by acetyl-CoA synthetase: HSBAA_41030.
- 10-Formyltetrahydrofolate => 5,10-Methenyltetrahydrofolate. 5,10-Methenyltetrahydrofolate + H2O <=> 10-Formyltetrahydrofolate + H+ (R01655, EC 3.5.4.9). Catalysed by methylenetetrahydrofolate dehydrogenase (NADP+) / methenyltetrahydrofolate cyclohydrolase: folD (HSBAA_31670).
- 5,10-Methenyltetrahydrofolate => 5,10-Methylenetetrahydrofolate. 5,10-Methylenetetrahydrofolate + NADP+ <=> 5,10-Methenyltetrahydrofolate + NADPH (R01220, EC 1.5.1.5). Catalysed by methylenetetrahydrofolate dehydrogenase (NADP+) / methenyltetrahydrofolate cyclohydrolase: folD.
- 3-Oxopropanoate => Acetyl-CoA. 3-Oxopropanoate + CoA + NAD+ <=> Acetyl-CoA + CO2 + NADH + H+ (R00705, EC 1.2.1.18, 1.2.1.27). Catalysed by malonate-semialdehyde dehydrogenase (acetylating) / methylmalonate-semialdehyde dehydrogenase: HSBAA_47630, HSBAA_59430, HSBAA_60490.
- 3-Oxopropanoate => Acetyl-CoA. 3-Oxopropanoate + CoA + NADP+ <=> Acetyl-CoA + CO2 + NADPH + H+ (R00706, EC 1.2.1.18). Catalysed by malonate-semialdehyde dehydrogenase (acetylating) / methylmalonate-semialdehyde dehydrogenase: HSBAA_47630, HSBAA_59430, HSBAA_60490.
- 2-Dehydro-3-deoxy-6-phospho-D-gluconate <=> D-Glyceraldehyde 3-phosphate + Pyruvate (R05605, EC 4.1.2.14). Catalysed by 2-dehydro-3-deoxyphosphogluconate aldolase / (4S)-4-hydroxy-2-oxoglutarate aldolase: eda (HSBAA_39500).
- (S)-Malate <=> Pyruvate + CO2. (S)-Malate + NADP+ <=> Pyruvate + CO2 + NADPH + H+ (R00216, EC 1.1.1.40). Catalysed by malate dehydrogenase (oxaloacetate-decarboxylating)(NADP+): HSBAA_53370.
- L-Serine => O-Acetyl-L-serine. L-Serine + Acetyl-CoA <=> O-Acetyl-L-serine + CoA (R00586, EC 2.3.1.30). Catalysed by serine O-acetyltransferase: cysE (HSBAA_09170).
- D-Ribose 5-phosphate <=> 5-Phospho-alpha-D-ribose 1-diphosphate. ATP + D-Ribose 5-phosphate <=> AMP + 5-Phospho-alpha-D-ribose 1-diphosphate (R01049, EC 2.7.6.1). Catalysed by ribose-phosphate pyrophosphokinase: prs (HSBAA_45740).
- Pyruvate => Acetyl-CoA. Pyruvate + CoA + NAD+ <=> Acetyl-CoA + CO2 + NADH + H+ (R00209, EC 1.2.1.104). Catalysed by pyruvate dehydrogenase E1 component: aceE (HSBAA_52820); dihydrolipoyl dehydrogenase: lpdG; pyruvate dehydrogenase E2 component (dihydrolipoyllysine-residue acetyltransferase): aceF (HSBAA_52800).
- Crotonoyl-CoA => Butanoyl-CoA. Butanoyl-CoA + NAD+ <=> Crotonoyl-CoA + NADH + H+ (R01171, EC 1.3.1.44). Catalysed by enoyl-[acyl-carrier protein] reductase / trans-2-enoyl-CoA reductase (NAD+): HSBAA_46920.
- (S)-3-Hydroxybutanoyl-CoA <=> Acetoacetyl-CoA. (S)-3-Hydroxybutanoyl-CoA + NADP+ <=> Acetoacetyl-CoA + NADPH + H+ (R01976, EC 1.1.1.157). Catalysed by 3-hydroxybutyryl-CoA dehydrogenase: HSBAA_15790, HSBAA_34780.
- 2-Oxoglutarate => Succinyl-CoA. 2-Oxoglutarate + CoA + NAD+ <=> Succinyl-CoA + CO2 + NADH + H+ (R08549, EC 1.2.1.105). Catalysed by 2-oxoglutarate dehydrogenase E1 component: HSBAA_16810; dihydrolipoyl dehydrogenase: lpdG; 2-oxoglutarate dehydrogenase E2 component (dihydrolipoamide succinyltransferase): sucB.
- alpha-D-Glucose 6-phosphate <=> beta-D-Fructose 6-phosphate (R02740, EC 5.3.1.9). Catalysed by glucose-6-phosphate isomerase: pgi_1, pgi_2, HSBAA_39850, HSBAA_39860.
- L-Serine => Ammonia + Pyruvate. L-Serine <=> Pyruvate + Ammonia (R00220, EC 4.3.1.17). Catalysed by L-serine dehydratase: HSBAA_49240.
- Formate => CO2. Formate + NAD+ <=> H+ + CO2 + NADH (R00519, EC 1.17.1.9). Catalysed by formate dehydrogenase iron-sulfur subunit: HSBAA_58530; formate dehydrogenase subunit gamma: HSBAA_58510.
- D-Gluconic acid => 6-Phospho-D-gluconate. ATP + D-Gluconic acid <=> ADP + 6-Phospho-D-gluconate (R01737, EC 2.7.1.12). Catalysed by gluconokinase: HSBAA_16000.
- Formaldehyde => Formate. S-Formylglutathione + H2O <=> Formate + Glutathione (R00527, EC 3.1.2.12). Catalysed by S-formylglutathione hydrolase: HSBAA_49160.
- Formaldehyde => Formate. S-(Hydroxymethyl)glutathione + NAD+ <=> S-Formylglutathione + NADH + H+ (R06983, EC 1.1.1.284). Catalysed by S-(hydroxymethyl)glutathione dehydrogenase / alcohol dehydrogenase: HSBAA_49180.

This pathway is Carbon metabolism - Vreelandella sulfidaeris.
KEGG pathway hsr01200
Class: Pathway map

Modules complete in this genome
- Citrate cycle, first carbon oxidation, oxaloacetate => 2-oxoglutarate (M00010)
- Citrate cycle, second carbon oxidation, 2-oxoglutarate => oxaloacetate (M00011)
- Glyoxylate cycle (M00012)
- Glycolysis, core module involving three-carbon compounds (M00002)
- PRPP biosynthesis, ribose-5P => PRPP (M00005)
- Citrate cycle (TCA cycle, Krebs cycle) (M00009)
- Glycine cleavage system (M00621)
- CAM (Crassulacean acid metabolism), dark (M00168)
- Pyruvate oxidation, pyruvate => acetyl-CoA (M00307)
- Methylcitrate cycle (M00982)
